Transport, biofluid in Homo sapiens (part 60 of 78)
Subsystem of Male whole body metabolic reconstruction, Harvetta. (Digital-Metabolic-Twin-Centre/gpuGEM), a genome-scale metabolic model of Homo sapiens. It holds 19248 reactions and 3 genes.

13970. Exchange of 3, 4-Dihydroxyphenylethyleneglycol (LI) (LI_EX_34dhoxpeg[luLI]_[fe])
   "3,4-Dihydroxyphenylglycol" [luLI] => "3,4-Dihydroxyphenylglycol" [fe]

13971. Exchange of 3, 4-Dihydroxyphenylethanol (GI) (GI_EX_34dhpe[lu]_[d])
   Hydroxytyrosol [d] => Hydroxytyrosol [lu]

13972. Exchange of 3, 4-Dihydroxyphenylethanol (SI) (SI_EX_34dhpe[lu]_[luSI])
   Hydroxytyrosol [lu] => Hydroxytyrosol [luSI]

13973. Exchange of 3, 4-Dihydroxyphenylethanol (SI) (SI_EX_34dhpe[luSI]_[luLI])
   Hydroxytyrosol [luSI] => Hydroxytyrosol [luLI]

13974. Exchange of 3, 4-Dihydroxyphenylethanol (LI) (LI_EX_34dhpe[luLI]_[fe])
   Hydroxytyrosol [luLI] => Hydroxytyrosol [fe]

13975. Exchange of 3- (4-Hydroxyphenyl)Lactate (GI) (GI_EX_34hpl[lu]_[d])
   Hydroxyphenyllactic acid [d] => Hydroxyphenyllactic acid [lu]

13976. Exchange of 3- (4-Hydroxyphenyl)Lactate (SI) (SI_EX_34hpl[lu]_[luSI])
   Hydroxyphenyllactic acid [lu] => Hydroxyphenyllactic acid [luSI]

13977. Exchange of 3- (4-Hydroxyphenyl)Lactate (SI) (SI_EX_34hpl[luSI]_[luLI])
   Hydroxyphenyllactic acid [luSI] => Hydroxyphenyllactic acid [luLI]

13978. Exchange of 3- (4-Hydroxyphenyl)Lactate (LI) (LI_EX_34hpl[luLI]_[fe])
   Hydroxyphenyllactic acid [luLI] => Hydroxyphenyllactic acid [fe]

13979. Exchange of 3- (4-Hydroxyphenyl)Pyruvate (GI) (GI_EX_34hpp[lu]_[d])
   4-Hydroxyphenylpyruvic acid [d] => 4-Hydroxyphenylpyruvic acid [lu]

13980. Exchange of 3- (4-Hydroxyphenyl)Pyruvate (SI) (SI_EX_34hpp[lu]_[luSI])
   4-Hydroxyphenylpyruvic acid [lu] => 4-Hydroxyphenylpyruvic acid [luSI]

13981. Exchange of 3- (4-Hydroxyphenyl)Pyruvate (SI) (SI_EX_34hpp[luSI]_[luLI])
   4-Hydroxyphenylpyruvic acid [luSI] => 4-Hydroxyphenylpyruvic acid [luLI]

13982. Exchange of 3- (4-Hydroxyphenyl)Pyruvate (LI) (LI_EX_34hpp[luLI]_[fe])
   4-Hydroxyphenylpyruvic acid [luLI] => 4-Hydroxyphenylpyruvic acid [fe]

13983. Exchange of 3', 5'-Cyclic GMP (GI) (GI_EX_35cgmp[lu]_[d])
   Cyclic GMP [d] => Cyclic GMP [lu]

13984. Exchange of 3', 5'-Cyclic GMP (SI) (SI_EX_35cgmp[lu]_[luSI])
   Cyclic GMP [lu] => Cyclic GMP [luSI]

13985. Exchange of 3', 5'-Cyclic GMP (SI) (SI_EX_35cgmp[luSI]_[luLI])
   Cyclic GMP [luSI] => Cyclic GMP [luLI]

13986. Exchange of 3', 5'-Cyclic GMP (LI) (LI_EX_35cgmp[luLI]_[fe])
   Cyclic GMP [luLI] => Cyclic GMP [fe]

13987. Exchange of L-3-Amino-IsobutanoateExchange of D-3-Amino-Isobutanoate (GI) (GI_EX_3aib[lu]_[d])
   (S)-b-aminoisobutyric acid [d] => (S)-b-aminoisobutyric acid [lu]

13988. Exchange of L-3-Amino-IsobutanoateExchange of D-3-Amino-Isobutanoate (SI) (SI_EX_3aib[lu]_[luSI])
   (S)-b-aminoisobutyric acid [lu] => (S)-b-aminoisobutyric acid [luSI]

13989. Exchange of L-3-Amino-IsobutanoateExchange of D-3-Amino-Isobutanoate (SI) (SI_EX_3aib[luSI]_[luLI])
   (S)-b-aminoisobutyric acid [luSI] => (S)-b-aminoisobutyric acid [luLI]

13990. Exchange of L-3-Amino-IsobutanoateExchange of D-3-Amino-Isobutanoate (LI) (LI_EX_3aib[luLI]_[fe])
   (S)-b-aminoisobutyric acid [luLI] => (S)-b-aminoisobutyric acid [fe]

13991. Exchange of D-3-Amino-Isobutanoate (GI) (GI_EX_3aib_D[lu]_[d])
   (R)-b-aminoisobutyric acid [d] => (R)-b-aminoisobutyric acid [lu]

13992. Exchange of D-3-Amino-Isobutanoate (SI) (SI_EX_3aib_D[lu]_[luSI])
   (R)-b-aminoisobutyric acid [lu] => (R)-b-aminoisobutyric acid [luSI]

13993. Exchange of D-3-Amino-Isobutanoate (SI) (SI_EX_3aib_D[luSI]_[luLI])
   (R)-b-aminoisobutyric acid [luSI] => (R)-b-aminoisobutyric acid [luLI]

13994. Exchange of D-3-Amino-Isobutanoate (LI) (LI_EX_3aib_D[luLI]_[fe])
   (R)-b-aminoisobutyric acid [luLI] => (R)-b-aminoisobutyric acid [fe]

13995. Exchange of 3-Hydroxy Butyryl Carnitine (GI) (GI_EX_3bcrn[lu]_[d])
   3-Hydroxy Butyryl Carnitine [d] => 3-Hydroxy Butyryl Carnitine [lu]

13996. Exchange of 3-Hydroxy Butyryl Carnitine (SI) (SI_EX_3bcrn[lu]_[luSI])
   3-Hydroxy Butyryl Carnitine [lu] => 3-Hydroxy Butyryl Carnitine [luSI]

13997. Exchange of 3-Hydroxydodecanoyl Carnitine (GI) (GI_EX_3ddcrn[lu]_[d])
   3-Hydroxydodecanoylcarnitine [d] => 3-Hydroxydodecanoylcarnitine [lu]

13998. Exchange of 3-Hydroxydodecanoyl Carnitine (SI) (SI_EX_3ddcrn[lu]_[luSI])
   3-Hydroxydodecanoylcarnitine [lu] => 3-Hydroxydodecanoylcarnitine [luSI]

13999. Exchange of 3-Hydroxydecanoyl Carnitine (GI) (GI_EX_3deccrn[lu]_[d])
   3-Hydroxydecanoylcarnitine [d] => 3-Hydroxydecanoylcarnitine [lu]

14000. Exchange of 3-Hydroxydecanoyl Carnitine (SI) (SI_EX_3deccrn[lu]_[luSI])
   3-Hydroxydecanoylcarnitine [lu] => 3-Hydroxydecanoylcarnitine [luSI]

14001. EX_3dhcdchol(e) (GI) (GI_EX_3dhcdchol[lu]_[d])
   3-Dehydrochenodeoxychollyc acid; 7oxo-3alpha-hydroxy-5beta-cholan-24-oic acid [d] => 3-Dehydrochenodeoxychollyc acid; 7oxo-3alpha-hydroxy-5beta-cholan-24-oic acid [lu]

14002. EX_3dhcdchol(e) (SI) (SI_EX_3dhcdchol[lu]_[luSI])
   3-Dehydrochenodeoxychollyc acid; 7oxo-3alpha-hydroxy-5beta-cholan-24-oic acid [lu] => 3-Dehydrochenodeoxychollyc acid; 7oxo-3alpha-hydroxy-5beta-cholan-24-oic acid [luSI]

14003. EX_3dhcdchol(e) (SI) (SI_EX_3dhcdchol[luSI]_[luLI])
   3-Dehydrochenodeoxychollyc acid; 7oxo-3alpha-hydroxy-5beta-cholan-24-oic acid [luSI] => 3-Dehydrochenodeoxychollyc acid; 7oxo-3alpha-hydroxy-5beta-cholan-24-oic acid [luLI]

14004. EX_3dhcdchol(e) (LI) (LI_EX_3dhcdchol[luLI]_[fe])
   3-Dehydrochenodeoxychollyc acid; 7oxo-3alpha-hydroxy-5beta-cholan-24-oic acid [luLI] => 3-Dehydrochenodeoxychollyc acid; 7oxo-3alpha-hydroxy-5beta-cholan-24-oic acid [fe]

14005. EX_3dhchol(e) (GI) (GI_EX_3dhchol[lu]_[d])
   "3-Dehydrocholic acid; 3oxo-7alpha,12alpha-Dihydroxy-5beta-cholan-24-oic acid" [d] => "3-Dehydrocholic acid; 3oxo-7alpha,12alpha-Dihydroxy-5beta-cholan-24-oic acid" [lu]

14006. EX_3dhchol(e) (SI) (SI_EX_3dhchol[lu]_[luSI])
   "3-Dehydrocholic acid; 3oxo-7alpha,12alpha-Dihydroxy-5beta-cholan-24-oic acid" [lu] => "3-Dehydrocholic acid; 3oxo-7alpha,12alpha-Dihydroxy-5beta-cholan-24-oic acid" [luSI]

14007. EX_3dhchol(e) (SI) (SI_EX_3dhchol[luSI]_[luLI])
   "3-Dehydrocholic acid; 3oxo-7alpha,12alpha-Dihydroxy-5beta-cholan-24-oic acid" [luSI] => "3-Dehydrocholic acid; 3oxo-7alpha,12alpha-Dihydroxy-5beta-cholan-24-oic acid" [luLI]

14008. EX_3dhchol(e) (LI) (LI_EX_3dhchol[luLI]_[fe])
   "3-Dehydrocholic acid; 3oxo-7alpha,12alpha-Dihydroxy-5beta-cholan-24-oic acid" [luLI] => "3-Dehydrocholic acid; 3oxo-7alpha,12alpha-Dihydroxy-5beta-cholan-24-oic acid" [fe]

14009. EX_3dhdchol(e) (GI) (GI_EX_3dhdchol[lu]_[d])
   3-dehydro-Deoxycholate [d] => 3-dehydro-Deoxycholate [lu]

14010. EX_3dhdchol(e) (SI) (SI_EX_3dhdchol[lu]_[luSI])
   3-dehydro-Deoxycholate [lu] => 3-dehydro-Deoxycholate [luSI]

14011. EX_3dhdchol(e) (SI) (SI_EX_3dhdchol[luSI]_[luLI])
   3-dehydro-Deoxycholate [luSI] => 3-dehydro-Deoxycholate [luLI]

14012. EX_3dhdchol(e) (LI) (LI_EX_3dhdchol[luLI]_[fe])
   3-dehydro-Deoxycholate [luLI] => 3-dehydro-Deoxycholate [fe]

14013. EX_3dhlchol(e) (GI) (GI_EX_3dhlchol[lu]_[d])
   3-dehydro-Lithocholate [d] => 3-dehydro-Lithocholate [lu]

14014. EX_3dhlchol(e) (SI) (SI_EX_3dhlchol[lu]_[luSI])
   3-dehydro-Lithocholate [lu] => 3-dehydro-Lithocholate [luSI]

14015. EX_3dhlchol(e) (SI) (SI_EX_3dhlchol[luSI]_[luLI])
   3-dehydro-Lithocholate [luSI] => 3-dehydro-Lithocholate [luLI]

14016. EX_3dhlchol(e) (LI) (LI_EX_3dhlchol[luLI]_[fe])
   3-dehydro-Lithocholate [luLI] => 3-dehydro-Lithocholate [fe]

14017. Exchange of 3-Hydroxy-3-Methyl-Glutarate (GI) (GI_EX_3h3mglt[lu]_[d])
   3-Methyl-3-hydroxypentanedioate [d] => 3-Methyl-3-hydroxypentanedioate [lu]

14018. Exchange of 3-Hydroxy-3-Methyl-Glutarate (SI) (SI_EX_3h3mglt[lu]_[luSI])
   3-Methyl-3-hydroxypentanedioate [lu] => 3-Methyl-3-hydroxypentanedioate [luSI]

14019. Exchange of 3-Hydroxy-3-Methyl-Glutarate (SI) (SI_EX_3h3mglt[luSI]_[luLI])
   3-Methyl-3-hydroxypentanedioate [luSI] => 3-Methyl-3-hydroxypentanedioate [luLI]

14020. Exchange of 3-Hydroxy-3-Methyl-Glutarate (LI) (LI_EX_3h3mglt[luLI]_[fe])
   3-Methyl-3-hydroxypentanedioate [luLI] => 3-Methyl-3-hydroxypentanedioate [fe]

14021. Exchange of 3-Hydroxy-Adipate (GI) (GI_EX_3hadpac[lu]_[d])
   3-Hydroxy-Adipate [d] => 3-Hydroxy-Adipate [lu]

14022. Exchange of 3-Hydroxy-Adipate (SI) (SI_EX_3hadpac[lu]_[luSI])
   3-Hydroxy-Adipate [lu] => 3-Hydroxy-Adipate [luSI]

14023. Exchange of 3-Hydroxy-Adipate (SI) (SI_EX_3hadpac[luSI]_[luLI])
   3-Hydroxy-Adipate [luSI] => 3-Hydroxy-Adipate [luLI]

14024. Exchange of 3-Hydroxy-Adipate (LI) (LI_EX_3hadpac[luLI]_[fe])
   3-Hydroxy-Adipate [luLI] => 3-Hydroxy-Adipate [fe]

14025. Exchange (GI) (GI_EX_3hanthrn[lu]_[d])
   3-Hydroxyanthranilic acid [d] => 3-Hydroxyanthranilic acid [lu]

14026. Exchange (SI) (SI_EX_3hanthrn[lu]_[luSI])
   3-Hydroxyanthranilic acid [lu] => 3-Hydroxyanthranilic acid [luSI]

14027. Exchange (SI) (SI_EX_3hanthrn[luSI]_[luLI])
   3-Hydroxyanthranilic acid [luSI] => 3-Hydroxyanthranilic acid [luLI]

14028. Exchange (LI) (LI_EX_3hanthrn[luLI]_[fe])
   3-Hydroxyanthranilic acid [luLI] => 3-Hydroxyanthranilic acid [fe]

14029. Exchange of 3-Hydroxyhexadecenoyl Carnitine (GI) (GI_EX_3hdececrn[lu]_[d])
   3-Hydroxyhexadecenoylcarnitine [d] => 3-Hydroxyhexadecenoylcarnitine [lu]

14030. Exchange of 3-Hydroxyhexadecenoyl Carnitine (SI) (SI_EX_3hdececrn[lu]_[luSI])
   3-Hydroxyhexadecenoylcarnitine [lu] => 3-Hydroxyhexadecenoylcarnitine [luSI]

14031. Exchange of 3-Hydroxyhexadecanoyl Carnitine (GI) (GI_EX_3hexdcrn[lu]_[d])
   3-Hydroxyhexadecanoylcarnitine [d] => 3-Hydroxyhexadecanoylcarnitine [lu]

14032. Exchange of 3-Hydroxyhexadecanoyl Carnitine (SI) (SI_EX_3hexdcrn[lu]_[luSI])
   3-Hydroxyhexadecanoylcarnitine [lu] => 3-Hydroxyhexadecanoylcarnitine [luSI]

14033. Exchange of 3-Hydroxy-Isovalerate (GI) (GI_EX_3hivac[lu]_[d])
   3-Hydroxyisovaleric Acid [d] => 3-Hydroxyisovaleric Acid [lu]

14034. Exchange of 3-Hydroxy-Isovalerate (SI) (SI_EX_3hivac[lu]_[luSI])
   3-Hydroxyisovaleric Acid [lu] => 3-Hydroxyisovaleric Acid [luSI]

14035. Exchange of 3-Hydroxy-Isovalerate (SI) (SI_EX_3hivac[luSI]_[luLI])
   3-Hydroxyisovaleric Acid [luSI] => 3-Hydroxyisovaleric Acid [luLI]

14036. Exchange of 3-Hydroxy-Isovalerate (LI) (LI_EX_3hivac[luLI]_[fe])
   3-Hydroxyisovaleric Acid [luLI] => 3-Hydroxyisovaleric Acid [fe]

14037. Exchange of 3-Hydroxy-2-Methylpropanoate (GI) (GI_EX_3hmp[lu]_[d])
   (S)-3-Hydroxyisobutyric acid [d] => (S)-3-Hydroxyisobutyric acid [lu]

14038. Exchange of 3-Hydroxy-2-Methylpropanoate (SI) (SI_EX_3hmp[lu]_[luSI])
   (S)-3-Hydroxyisobutyric acid [lu] => (S)-3-Hydroxyisobutyric acid [luSI]

14039. Exchange of 3-Hydroxy-2-Methylpropanoate (SI) (SI_EX_3hmp[luSI]_[luLI])
   (S)-3-Hydroxyisobutyric acid [luSI] => (S)-3-Hydroxyisobutyric acid [luLI]

14040. Exchange of 3-Hydroxy-2-Methylpropanoate (LI) (LI_EX_3hmp[luLI]_[fe])
   (S)-3-Hydroxyisobutyric acid [luLI] => (S)-3-Hydroxyisobutyric acid [fe]

14041. Exchange of 3-HydroxypropionateExchange of 3- (3-Hydroxy-Phenyl)Propionate Hydroxy Derivative GlucuronideExchange of 3- (3-Hydroxy-Phenyl)Propionate (GI) (GI_EX_3hpp[lu]_[d])
   Hydroxypropionic acid [d] => Hydroxypropionic acid [lu]

14042. Exchange of 3-HydroxypropionateExchange of 3- (3-Hydroxy-Phenyl)Propionate Hydroxy Derivative GlucuronideExchange of 3- (3-Hydroxy-Phenyl)Propionate (SI) (SI_EX_3hpp[lu]_[luSI])
   Hydroxypropionic acid [lu] => Hydroxypropionic acid [luSI]

14043. Exchange of 3-HydroxypropionateExchange of 3- (3-Hydroxy-Phenyl)Propionate Hydroxy Derivative GlucuronideExchange of 3- (3-Hydroxy-Phenyl)Propionate (SI) (SI_EX_3hpp[luSI]_[luLI])
   Hydroxypropionic acid [luSI] => Hydroxypropionic acid [luLI]

14044. Exchange of 3-HydroxypropionateExchange of 3- (3-Hydroxy-Phenyl)Propionate Hydroxy Derivative GlucuronideExchange of 3- (3-Hydroxy-Phenyl)Propionate (LI) (LI_EX_3hpp[luLI]_[fe])
   Hydroxypropionic acid [luLI] => Hydroxypropionic acid [fe]

14045. Exchange of 3- (3-Hydroxy-Phenyl)Propionate Hydroxy Derivative Glucuronide (GI) (GI_EX_3hpppnohgluc[lu]_[d])
   3-(3-Hydroxy-Phenyl)Propionate Hydroxy Derivative Glucuronide [d] => 3-(3-Hydroxy-Phenyl)Propionate Hydroxy Derivative Glucuronide [lu]

14046. Exchange of 3- (3-Hydroxy-Phenyl)Propionate Hydroxy Derivative Glucuronide (SI) (SI_EX_3hpppnohgluc[lu]_[luSI])
   3-(3-Hydroxy-Phenyl)Propionate Hydroxy Derivative Glucuronide [lu] => 3-(3-Hydroxy-Phenyl)Propionate Hydroxy Derivative Glucuronide [luSI]

14047. Exchange of 3- (3-Hydroxy-Phenyl)Propionate Hydroxy Derivative Glucuronide (SI) (SI_EX_3hpppnohgluc[luSI]_[luLI])
   3-(3-Hydroxy-Phenyl)Propionate Hydroxy Derivative Glucuronide [luSI] => 3-(3-Hydroxy-Phenyl)Propionate Hydroxy Derivative Glucuronide [luLI]

14048. Exchange of 3- (3-Hydroxy-Phenyl)Propionate Hydroxy Derivative Glucuronide (LI) (LI_EX_3hpppnohgluc[luLI]_[fe])
   3-(3-Hydroxy-Phenyl)Propionate Hydroxy Derivative Glucuronide [luLI] => 3-(3-Hydroxy-Phenyl)Propionate Hydroxy Derivative Glucuronide [fe]

14049. Exchange of 3-Hydroxy-Isovaleryl Carnitine (GI) (GI_EX_3ivcrn[lu]_[d])
   3-Hydroxy-Isovaleryl Carnitine [d] => 3-Hydroxy-Isovaleryl Carnitine [lu]

14050. Exchange of 3-Hydroxy-Isovaleryl Carnitine (SI) (SI_EX_3ivcrn[lu]_[luSI])
   3-Hydroxy-Isovaleryl Carnitine [lu] => 3-Hydroxy-Isovaleryl Carnitine [luSI]

14051. Exchange of 3-Methyl-Glutaconate (GI) (GI_EX_3mglutac[lu]_[d])
   3-Methyl-Glutaconate [d] => 3-Methyl-Glutaconate [lu]

14052. Exchange of 3-Methyl-Glutaconate (SI) (SI_EX_3mglutac[lu]_[luSI])
   3-Methyl-Glutaconate [lu] => 3-Methyl-Glutaconate [luSI]

14053. Exchange of 3-Methyl-Glutaconate (SI) (SI_EX_3mglutac[luSI]_[luLI])
   3-Methyl-Glutaconate [luSI] => 3-Methyl-Glutaconate [luLI]

14054. Exchange of 3-Methyl-Glutaconate (LI) (LI_EX_3mglutac[luLI]_[fe])
   3-Methyl-Glutaconate [luLI] => 3-Methyl-Glutaconate [fe]

14055. Exchange of 3-Methyl-Glutarate (GI) (GI_EX_3mglutr[lu]_[d])
   3-Methyl-Glutarate [d] => 3-Methyl-Glutarate [lu]

14056. Exchange of 3-Methyl-Glutarate (SI) (SI_EX_3mglutr[lu]_[luSI])
   3-Methyl-Glutarate [lu] => 3-Methyl-Glutarate [luSI]

14057. Exchange of 3-Methyl-Glutarate (SI) (SI_EX_3mglutr[luSI]_[luLI])
   3-Methyl-Glutarate [luSI] => 3-Methyl-Glutarate [luLI]

14058. Exchange of 3-Methyl-Glutarate (LI) (LI_EX_3mglutr[luLI]_[fe])
   3-Methyl-Glutarate [luLI] => 3-Methyl-Glutarate [fe]

14059. Exchange of Methyl-Histidine (GI) (GI_EX_3mhis[lu]_[d])
   3-Methylhistidine [d] => 3-Methylhistidine [lu]

14060. Exchange of Methyl-Histidine (SI) (SI_EX_3mhis[lu]_[luSI])
   3-Methylhistidine [lu] => 3-Methylhistidine [luSI]

14061. Exchange of Methyl-Histidine (SI) (SI_EX_3mhis[luSI]_[luLI])
   3-Methylhistidine [luSI] => 3-Methylhistidine [luLI]

14062. Exchange of Methyl-Histidine (LI) (LI_EX_3mhis[luLI]_[fe])
   3-Methylhistidine [luLI] => 3-Methylhistidine [fe]

14063. Exchange of 3-Methylimidazoleacetic Acid (GI) (GI_EX_3mlda[lu]_[d])
   Methylimidazoleacetic acid [d] => Methylimidazoleacetic acid [lu]

14064. Exchange of 3-Methylimidazoleacetic Acid (SI) (SI_EX_3mlda[lu]_[luSI])
   Methylimidazoleacetic acid [lu] => Methylimidazoleacetic acid [luSI]

14065. Exchange of 3-Methylimidazoleacetic Acid (SI) (SI_EX_3mlda[luSI]_[luLI])
   Methylimidazoleacetic acid [luSI] => Methylimidazoleacetic acid [luLI]

14066. Exchange of 3-Methylimidazoleacetic Acid (LI) (LI_EX_3mlda[luLI]_[fe])
   Methylimidazoleacetic acid [luLI] => Methylimidazoleacetic acid [fe]

14067. Exchange of 3-Methyl-2-Oxobutanoate (GI) (GI_EX_3mob[lu]_[d])
   alpha-Ketoisovaleric acid [d] => alpha-Ketoisovaleric acid [lu]

14068. Exchange of 3-Methyl-2-Oxobutanoate (SI) (SI_EX_3mob[lu]_[luSI])
   alpha-Ketoisovaleric acid [lu] => alpha-Ketoisovaleric acid [luSI]

14069. Exchange of 3-Methyl-2-Oxobutanoate (SI) (SI_EX_3mob[luSI]_[luLI])
   alpha-Ketoisovaleric acid [luSI] => alpha-Ketoisovaleric acid [luLI]

14070. Exchange of 3-Methyl-2-Oxobutanoate (LI) (LI_EX_3mob[luLI]_[fe])
   alpha-Ketoisovaleric acid [luLI] => alpha-Ketoisovaleric acid [fe]

14071. Exchange of 3-Methoxy-4-Hydroxymandelate (GI) (GI_EX_3mox4hoxm[lu]_[d])
   Vanillylmandelic acid [d] => Vanillylmandelic acid [lu]

14072. Exchange of 3-Methoxy-4-Hydroxymandelate (SI) (SI_EX_3mox4hoxm[lu]_[luSI])
   Vanillylmandelic acid [lu] => Vanillylmandelic acid [luSI]

14073. Exchange of 3-Methoxytyramine (GI) (GI_EX_3moxtyr[lu]_[d])
   3-Methoxytyramine [d] => 3-Methoxytyramine [lu]

14074. Exchange of 3-Methoxytyramine (SI) (SI_EX_3moxtyr[lu]_[luSI])
   3-Methoxytyramine [lu] => 3-Methoxytyramine [luSI]

14075. Exchange of 3-Methoxytyramine (SI) (SI_EX_3moxtyr[luSI]_[luLI])
   3-Methoxytyramine [luSI] => 3-Methoxytyramine [luLI]

14076. Exchange of 3-Methoxytyramine (LI) (LI_EX_3moxtyr[luLI]_[fe])
   3-Methoxytyramine [luLI] => 3-Methoxytyramine [fe]

14077. Exchange of 3-Methyl-Thio-Propionate (GI) (GI_EX_3mtp[lu]_[d])
   S-Methyl propanethioate [d] => S-Methyl propanethioate [lu]

14078. Exchange of 3-Methyl-Thio-Propionate (SI) (SI_EX_3mtp[lu]_[luSI])
   S-Methyl propanethioate [lu] => S-Methyl propanethioate [luSI]

14079. Exchange of 3-Methyl-Thio-Propionate (SI) (SI_EX_3mtp[luSI]_[luLI])
   S-Methyl propanethioate [luSI] => S-Methyl propanethioate [luLI]

14080. Exchange of 3-Methyl-Thio-Propionate (LI) (LI_EX_3mtp[luLI]_[fe])
   S-Methyl propanethioate [luLI] => S-Methyl propanethioate [fe]

14081. Exchange of 3-Hydroxyoctadecadienoyl Carnitine (GI) (GI_EX_3octdec2crn[lu]_[d])
   3-Hydroxyoctadecadienoylcarnitine [d] => 3-Hydroxyoctadecadienoylcarnitine [lu]

14082. Exchange of 3-Hydroxyoctadecadienoyl Carnitine (SI) (SI_EX_3octdec2crn[lu]_[luSI])
   3-Hydroxyoctadecadienoylcarnitine [lu] => 3-Hydroxyoctadecadienoylcarnitine [luSI]

14083. Exchange of 3-Hydroxyoctadecanoyl Carnitine (GI) (GI_EX_3octdeccrn[lu]_[d])
   3-Hydroxyoctadecanoyl Carnitine [d] => 3-Hydroxyoctadecanoyl Carnitine [lu]

14084. Exchange of 3-Hydroxyoctadecanoyl Carnitine (SI) (SI_EX_3octdeccrn[lu]_[luSI])
   3-Hydroxyoctadecanoyl Carnitine [lu] => 3-Hydroxyoctadecanoyl Carnitine [luSI]

14085. Excahnge of 3-Hydroxy-Glutarate (GI) (GI_EX_3ohglutac[lu]_[d])
   3-Hydroxy-Glutarate [d] => 3-Hydroxy-Glutarate [lu]

14086. Excahnge of 3-Hydroxy-Glutarate (SI) (SI_EX_3ohglutac[lu]_[luSI])
   3-Hydroxy-Glutarate [lu] => 3-Hydroxy-Glutarate [luSI]

14087. Excahnge of 3-Hydroxy-Glutarate (SI) (SI_EX_3ohglutac[luSI]_[luLI])
   3-Hydroxy-Glutarate [luSI] => 3-Hydroxy-Glutarate [luLI]

14088. Excahnge of 3-Hydroxy-Glutarate (LI) (LI_EX_3ohglutac[luLI]_[fe])
   3-Hydroxy-Glutarate [luLI] => 3-Hydroxy-Glutarate [fe]

14089. Exchange of 3-Hydroxy-Sebacic Acid (GI) (GI_EX_3ohsebac[lu]_[d])
   3-Hydroxy-Sebacic Acid [d] => 3-Hydroxy-Sebacic Acid [lu]

14090. Exchange of 3-Hydroxy-Sebacic Acid (SI) (SI_EX_3ohsebac[lu]_[luSI])
   3-Hydroxy-Sebacic Acid [lu] => 3-Hydroxy-Sebacic Acid [luSI]

14091. Exchange of 3-Hydroxy-Sebacic Acid (SI) (SI_EX_3ohsebac[luSI]_[luLI])
   3-Hydroxy-Sebacic Acid [luSI] => 3-Hydroxy-Sebacic Acid [luLI]

14092. Exchange of 3-Hydroxy-Sebacic Acid (LI) (LI_EX_3ohsebac[luLI]_[fe])
   3-Hydroxy-Sebacic Acid [luLI] => 3-Hydroxy-Sebacic Acid [fe]

14093. Exchange of 3-Hydoxy-Suberic Acid (GI) (GI_EX_3ohsubac[lu]_[d])
   3-Hydoxy-Suberic Acid [d] => 3-Hydoxy-Suberic Acid [lu]

14094. Exchange of 3-Hydoxy-Suberic Acid (SI) (SI_EX_3ohsubac[lu]_[luSI])
   3-Hydoxy-Suberic Acid [lu] => 3-Hydoxy-Suberic Acid [luSI]

14095. Exchange of 3-Hydoxy-Suberic Acid (SI) (SI_EX_3ohsubac[luSI]_[luLI])
   3-Hydoxy-Suberic Acid [luSI] => 3-Hydoxy-Suberic Acid [luLI]

14096. Exchange of 3-Hydoxy-Suberic Acid (LI) (LI_EX_3ohsubac[luLI]_[fe])
   3-Hydoxy-Suberic Acid [luLI] => 3-Hydoxy-Suberic Acid [fe]

14097. Exchange of 3-Phospho-D-Glycerate (GI) (GI_EX_3pg[lu]_[d])
   (2R)-2-Hydroxy-3-(phosphonatooxy)propanoate [d] => (2R)-2-Hydroxy-3-(phosphonatooxy)propanoate [lu]

14098. Exchange of 3-Phospho-D-Glycerate (SI) (SI_EX_3pg[lu]_[luSI])
   (2R)-2-Hydroxy-3-(phosphonatooxy)propanoate [lu] => (2R)-2-Hydroxy-3-(phosphonatooxy)propanoate [luSI]

14099. Exchange of 3-Phospho-D-Glycerate (SI) (SI_EX_3pg[luSI]_[luLI])
   (2R)-2-Hydroxy-3-(phosphonatooxy)propanoate [luSI] => (2R)-2-Hydroxy-3-(phosphonatooxy)propanoate [luLI]

14100. Exchange of 3-Phospho-D-Glycerate (LI) (LI_EX_3pg[luLI]_[fe])
   (2R)-2-Hydroxy-3-(phosphonatooxy)propanoate [luLI] => (2R)-2-Hydroxy-3-(phosphonatooxy)propanoate [fe]

14101. Exchange of 3-Hydroxy-Tetradecanoyl Carnitine (GI) (GI_EX_3tdcrn[lu]_[d])
   3-Hydroxy-Tetradecanoyl Carnitine [d] => 3-Hydroxy-Tetradecanoyl Carnitine [lu]

14102. Exchange of 3-Hydroxy-Tetradecanoyl Carnitine (SI) (SI_EX_3tdcrn[lu]_[luSI])
   3-Hydroxy-Tetradecanoyl Carnitine [lu] => 3-Hydroxy-Tetradecanoyl Carnitine [luSI]

14103. Exchange of 3-Hydroxy Tetradecenoyl-7-Carnitine (GI) (GI_EX_3tetd7ecoacrn[lu]_[d])
   3-Hydroxy Tetradecenoyl-7-Carnitine [d] => 3-Hydroxy Tetradecenoyl-7-Carnitine [lu]

14104. Exchange of 3-Hydroxy Tetradecenoyl-7-Carnitine (SI) (SI_EX_3tetd7ecoacrn[lu]_[luSI])
   3-Hydroxy Tetradecenoyl-7-Carnitine [lu] => 3-Hydroxy Tetradecenoyl-7-Carnitine [luSI]

14105. Exchange of 3-Hydroxy Trans7, 10-Hexadecadienoyl Carnitine (GI) (GI_EX_3thexddcoacrn[lu]_[d])
   "3-Hydroxy Trans7,10-Hexadecadienoyl Carnitine" [d] => "3-Hydroxy Trans7,10-Hexadecadienoyl Carnitine" [lu]

14106. Exchange of 3-Hydroxy Trans7, 10-Hexadecadienoyl Carnitine (SI) (SI_EX_3thexddcoacrn[lu]_[luSI])
   "3-Hydroxy Trans7,10-Hexadecadienoyl Carnitine" [lu] => "3-Hydroxy Trans7,10-Hexadecadienoyl Carnitine" [luSI]

14107. Exchange of 3-Hydroxy Trans5, 8Tetradecadienoyl Carnitine (GI) (GI_EX_3ttetddcoacrn[lu]_[d])
   "3-Hydroxy Trans5,8Tetradecadienoyl Carnitine" [d] => "3-Hydroxy Trans5,8Tetradecadienoyl Carnitine" [lu]

14108. Exchange of 3-Hydroxy Trans5, 8Tetradecadienoyl Carnitine (SI) (SI_EX_3ttetddcoacrn[lu]_[luSI])
   "3-Hydroxy Trans5,8Tetradecadienoyl Carnitine" [lu] => "3-Hydroxy Trans5,8Tetradecadienoyl Carnitine" [luSI]

14109. Exchange of 3-Ureidoisobutyrate (GI) (GI_EX_3uib[lu]_[d])
   Ureidoisobutyric acid [d] => Ureidoisobutyric acid [lu]

14110. Exchange of 3-Ureidoisobutyrate (SI) (SI_EX_3uib[lu]_[luSI])
   Ureidoisobutyric acid [lu] => Ureidoisobutyric acid [luSI]

14111. Exchange of 3-Ureidoisobutyrate (SI) (SI_EX_3uib[luSI]_[luLI])
   Ureidoisobutyric acid [luSI] => Ureidoisobutyric acid [luLI]

14112. Exchange of 3-Ureidoisobutyrate (LI) (LI_EX_3uib[luLI]_[fe])
   Ureidoisobutyric acid [luLI] => Ureidoisobutyric acid [fe]

14113. Exchange of 3'-UMP (GI) (GI_EX_3ump[lu]_[d])
   3'-UMP [d] => 3'-UMP [lu]

14114. Exchange of 3'-UMP (SI) (SI_EX_3ump[lu]_[luSI])
   3'-UMP [lu] => 3'-UMP [luSI]

14115. Exchange of 3'-UMP (SI) (SI_EX_3ump[luSI]_[luLI])
   3'-UMP [luSI] => 3'-UMP [luLI]

14116. Exchange of 3'-UMP (LI) (LI_EX_3ump[luLI]_[fe])
   3'-UMP [luLI] => 3'-UMP [fe]

14117. Exchange of 4-Acetamidobutanoate (GI) (GI_EX_4aabutn[lu]_[d])
   4-Acetamidobutanoic acid [d] => 4-Acetamidobutanoic acid [lu]

14118. Exchange of 4-Acetamidobutanoate (SI) (SI_EX_4aabutn[lu]_[luSI])
   4-Acetamidobutanoic acid [lu] => 4-Acetamidobutanoic acid [luSI]

14119. Exchange of 4-Acetamidobutanoate (SI) (SI_EX_4aabutn[luSI]_[luLI])
   4-Acetamidobutanoic acid [luSI] => 4-Acetamidobutanoic acid [luLI]

14120. Exchange of 4-Acetamidobutanoate (LI) (LI_EX_4aabutn[luLI]_[fe])
   4-Acetamidobutanoic acid [luLI] => 4-Acetamidobutanoic acid [fe]

14121. Exchange of 4-Ammoniobutanal (GI) (GI_EX_4abutn[lu]_[d])
   4-Aminobutyraldehyde [d] => 4-Aminobutyraldehyde [lu]

14122. Exchange of 4-Ammoniobutanal (SI) (SI_EX_4abutn[lu]_[luSI])
   4-Aminobutyraldehyde [lu] => 4-Aminobutyraldehyde [luSI]

14123. Exchange of 4-Ammoniobutanal (SI) (SI_EX_4abutn[luSI]_[luLI])
   4-Aminobutyraldehyde [luSI] => 4-Aminobutyraldehyde [luLI]

14124. Exchange of 4-Ammoniobutanal (LI) (LI_EX_4abutn[luLI]_[fe])
   4-Aminobutyraldehyde [luLI] => 4-Aminobutyraldehyde [fe]

14125. Exchange of 4-S-Glutathionyl-5, 6-Dihydroxyindoline (GI) (GI_EX_4glu56dihdind[lu]_[d])
   "4-S-Glutathionyl-5,6-Dihydroxyindoline" [d] => "4-S-Glutathionyl-5,6-Dihydroxyindoline" [lu]

14126. Exchange of 4-S-Glutathionyl-5, 6-Dihydroxyindoline (SI) (SI_EX_4glu56dihdind[lu]_[luSI])
   "4-S-Glutathionyl-5,6-Dihydroxyindoline" [lu] => "4-S-Glutathionyl-5,6-Dihydroxyindoline" [luSI]

14127. Exchange of 4-S-Glutathionyl-5, 6-Dihydroxyindoline (SI) (SI_EX_4glu56dihdind[luSI]_[luLI])
   "4-S-Glutathionyl-5,6-Dihydroxyindoline" [luSI] => "4-S-Glutathionyl-5,6-Dihydroxyindoline" [luLI]

14128. Exchange of 4-S-Glutathionyl-5, 6-Dihydroxyindoline (LI) (LI_EX_4glu56dihdind[luLI]_[fe])
   "4-S-Glutathionyl-5,6-Dihydroxyindoline" [luLI] => "4-S-Glutathionyl-5,6-Dihydroxyindoline" [fe]

14129. Exchange of 4-Methyl-2-Oxopentanoate (GI) (GI_EX_4mop[lu]_[d])
   Ketoleucine [d] => Ketoleucine [lu]

14130. Exchange of 4-Methyl-2-Oxopentanoate (SI) (SI_EX_4mop[lu]_[luSI])
   Ketoleucine [lu] => Ketoleucine [luSI]

14131. Exchange of 4-Methyl-2-Oxopentanoate (SI) (SI_EX_4mop[luSI]_[luLI])
   Ketoleucine [luSI] => Ketoleucine [luLI]

14132. Exchange of 4-Methyl-2-Oxopentanoate (LI) (LI_EX_4mop[luLI]_[fe])
   Ketoleucine [luLI] => Ketoleucine [fe]

14133. Exchange of 4-Methylpentanal (GI) (GI_EX_4mptnl[lu]_[d])
   4-Methylpentanal [d] => 4-Methylpentanal [lu]

14134. Exchange of 4-Methylpentanal (SI) (SI_EX_4mptnl[lu]_[luSI])
   4-Methylpentanal [lu] => 4-Methylpentanal [luSI]

14135. Exchange of 4-Methylpentanal (SI) (SI_EX_4mptnl[luSI]_[luLI])
   4-Methylpentanal [luSI] => 4-Methylpentanal [luLI]

14136. Exchange of 4-Methylpentanal (LI) (LI_EX_4mptnl[luLI]_[fe])
   4-Methylpentanal [luLI] => 4-Methylpentanal [fe]

14137. Exchange of 4-Nitrophenol (GI) (GI_EX_4nph[lu]_[d])
   4-Nitrophenol [d] => 4-Nitrophenol [lu]

14138. Exchange of 4-Nitrophenol (SI) (SI_EX_4nph[lu]_[luSI])
   4-Nitrophenol [lu] => 4-Nitrophenol [luSI]

14139. Exchange of 4-Nitrophenol (SI) (SI_EX_4nph[luSI]_[luLI])
   4-Nitrophenol [luSI] => 4-Nitrophenol [luLI]

14140. Exchange of 4-Nitrophenol (LI) (LI_EX_4nph[luLI]_[fe])
   4-Nitrophenol [luLI] => 4-Nitrophenol [fe]

14141. Exchange of 4-Hydroxy-Butyrate (GI) (GI_EX_4ohbut[lu]_[d])
   Gamma Hydroxybutyric Acid [d] => Gamma Hydroxybutyric Acid [lu]

14142. Exchange of 4-Hydroxy-Butyrate (SI) (SI_EX_4ohbut[lu]_[luSI])
   Gamma Hydroxybutyric Acid [lu] => Gamma Hydroxybutyric Acid [luSI]

14143. Exchange of 4-Hydroxy-Butyrate (SI) (SI_EX_4ohbut[luSI]_[luLI])
   Gamma Hydroxybutyric Acid [luSI] => Gamma Hydroxybutyric Acid [luLI]

14144. Exchange of 4-Hydroxy-Butyrate (LI) (LI_EX_4ohbut[luLI]_[fe])
   Gamma Hydroxybutyric Acid [luLI] => Gamma Hydroxybutyric Acid [fe]

14145. Exchange of 4-Pyridoxate (GI) (GI_EX_4pyrdx[lu]_[d])
   4-Pyridoxic acid [d] => 4-Pyridoxic acid [lu]

14146. Exchange of 4-Pyridoxate (SI) (SI_EX_4pyrdx[lu]_[luSI])
   4-Pyridoxic acid [lu] => 4-Pyridoxic acid [luSI]

14147. Exchange of 4-Pyridoxate (SI) (SI_EX_4pyrdx[luSI]_[luLI])
   4-Pyridoxic acid [luSI] => 4-Pyridoxic acid [luLI]

14148. Exchange of 4-Pyridoxate (LI) (LI_EX_4pyrdx[luLI]_[fe])
   4-Pyridoxic acid [luLI] => 4-Pyridoxic acid [fe]

14149. Exchange of 4- (Trimethylammonio)Butanoate (GI) (GI_EX_4tmeabutn[lu]_[d])
   4-Trimethylammoniobutanoic acid [d] => 4-Trimethylammoniobutanoic acid [lu]

14150. Exchange of 4- (Trimethylammonio)Butanoate (SI) (SI_EX_4tmeabutn[lu]_[luSI])
   4-Trimethylammoniobutanoic acid [lu] => 4-Trimethylammoniobutanoic acid [luSI]

14151. Exchange of 4- (Trimethylammonio)Butanoate (SI) (SI_EX_4tmeabutn[luSI]_[luLI])
   4-Trimethylammoniobutanoic acid [luSI] => 4-Trimethylammoniobutanoic acid [luLI]

14152. Exchange of 4- (Trimethylammonio)Butanoate (LI) (LI_EX_4tmeabutn[luLI]_[fe])
   4-Trimethylammoniobutanoic acid [luLI] => 4-Trimethylammoniobutanoic acid [fe]

14153. Exchange of 5, 6-Dihydrothymine (GI) (GI_EX_56dthm[lu]_[d])
   Dihydrothymine [d] => Dihydrothymine [lu]

14154. Exchange of 5, 6-Dihydrothymine (SI) (SI_EX_56dthm[lu]_[luSI])
   Dihydrothymine [lu] => Dihydrothymine [luSI]

14155. Exchange of 5, 6-Dihydrothymine (SI) (SI_EX_56dthm[luSI]_[luLI])
   Dihydrothymine [luSI] => Dihydrothymine [luLI]

14156. Exchange of 5, 6-Dihydrothymine (LI) (LI_EX_56dthm[luLI]_[fe])
   Dihydrothymine [luLI] => Dihydrothymine [fe]

14157. Exchange of 5, 6-Dihydrouracil (GI) (GI_EX_56dura[lu]_[d])
   Dihydrouracil [d] => Dihydrouracil [lu]

14158. Exchange of 5, 6-Dihydrouracil (SI) (SI_EX_56dura[lu]_[luSI])
   Dihydrouracil [lu] => Dihydrouracil [luSI]

14159. Exchange of 5, 6-Dihydrouracil (SI) (SI_EX_56dura[luSI]_[luLI])
   Dihydrouracil [luSI] => Dihydrouracil [luLI]

14160. Exchange of 5, 6-Dihydrouracil (LI) (LI_EX_56dura[luLI]_[fe])
   Dihydrouracil [luLI] => Dihydrouracil [fe]

14161. Exchange of 5-Amino-2-Oxopentanoic Acid (GI) (GI_EX_5a2opntn[lu]_[d])
   5-Amino-2-oxopentanoic acid [d] => 5-Amino-2-oxopentanoic acid [lu]

14162. Exchange of 5-Amino-2-Oxopentanoic Acid (SI) (SI_EX_5a2opntn[lu]_[luSI])
   5-Amino-2-oxopentanoic acid [lu] => 5-Amino-2-oxopentanoic acid [luSI]

14163. Exchange of 5-Amino-2-Oxopentanoic Acid (SI) (SI_EX_5a2opntn[luSI]_[luLI])
   5-Amino-2-oxopentanoic acid [luSI] => 5-Amino-2-oxopentanoic acid [luLI]

14164. Exchange of 5-Amino-2-Oxopentanoic Acid (LI) (LI_EX_5a2opntn[luLI]_[fe])
   5-Amino-2-oxopentanoic acid [luLI] => 5-Amino-2-oxopentanoic acid [fe]

14165. Exchange of 5Alpha-Dihydrotestosterone Glucuronide (GI) (GI_EX_5adtststeroneglc[lu]_[d])
   5-alpha-Dihydrotestosterone glucuronide [d] => 5-alpha-Dihydrotestosterone glucuronide [lu]

14166. Exchange of 5Alpha-Dihydrotestosterone Glucuronide (SI) (SI_EX_5adtststeroneglc[lu]_[luSI])
   5-alpha-Dihydrotestosterone glucuronide [lu] => 5-alpha-Dihydrotestosterone glucuronide [luSI]

14167. Exchange of 5Alpha-Dihydrotestosterone Glucuronide (SI) (SI_EX_5adtststeroneglc[luSI]_[luLI])
   5-alpha-Dihydrotestosterone glucuronide [luSI] => 5-alpha-Dihydrotestosterone glucuronide [luLI]

14168. Exchange of 5Alpha-Dihydrotestosterone Glucuronide (LI) (LI_EX_5adtststeroneglc[luLI]_[fe])
   5-alpha-Dihydrotestosterone glucuronide [luLI] => 5-alpha-Dihydrotestosterone glucuronide [fe]

14169. Exchange of 5Alpha-Dihydrotestosterone Sulfate (GI) (GI_EX_5adtststerones[lu]_[d])
   5a-Dihydrotestosterone sulfate [d] => 5a-Dihydrotestosterone sulfate [lu]

14170. Exchange of 5Alpha-Dihydrotestosterone Sulfate (SI) (SI_EX_5adtststerones[lu]_[luSI])
   5a-Dihydrotestosterone sulfate [lu] => 5a-Dihydrotestosterone sulfate [luSI]

14171. Exchange of 5Alpha-Dihydrotestosterone Sulfate (SI) (SI_EX_5adtststerones[luSI]_[luLI])
   5a-Dihydrotestosterone sulfate [luSI] => 5a-Dihydrotestosterone sulfate [luLI]

14172. Exchange of 5Alpha-Dihydrotestosterone Sulfate (LI) (LI_EX_5adtststerones[luLI]_[fe])
   5a-Dihydrotestosterone sulfate [luLI] => 5a-Dihydrotestosterone sulfate [fe]

14173. Exchange of 5-Amino-4-Oxopentanoate (GI) (GI_EX_5aop[lu]_[d])
   5-Aminolevulinic acid [d] => 5-Aminolevulinic acid [lu]

14174. Exchange of 5-Amino-4-Oxopentanoate (SI) (SI_EX_5aop[lu]_[luSI])
   5-Aminolevulinic acid [lu] => 5-Aminolevulinic acid [luSI]

14175. Exchange of 5-Amino-4-Oxopentanoate (SI) (SI_EX_5aop[luSI]_[luLI])
   5-Aminolevulinic acid [luSI] => 5-Aminolevulinic acid [luLI]

14176. Exchange of 5-Amino-4-Oxopentanoate (LI) (LI_EX_5aop[luLI]_[fe])
   5-Aminolevulinic acid [luLI] => 5-Aminolevulinic acid [fe]

14177. Exchange of 5-S-Cysteinyldopamine (GI) (GI_EX_5cysdopa[lu]_[d])
   5-S-Cysteinyldopamine [d] => 5-S-Cysteinyldopamine [lu]

14178. Exchange of 5-S-Cysteinyldopamine (SI) (SI_EX_5cysdopa[lu]_[luSI])
   5-S-Cysteinyldopamine [lu] => 5-S-Cysteinyldopamine [luSI]

14179. Exchange of 5-S-Cysteinyldopamine (SI) (SI_EX_5cysdopa[luSI]_[luLI])
   5-S-Cysteinyldopamine [luSI] => 5-S-Cysteinyldopamine [luLI]

14180. Exchange of 5-S-Cysteinyldopamine (LI) (LI_EX_5cysdopa[luLI]_[fe])
   5-S-Cysteinyldopamine [luLI] => 5-S-Cysteinyldopamine [fe]

14181. Exchange of 5-S-Cysteinylglycine Dopa (GI) (GI_EX_5cysgly34dhphe[lu]_[d])
   5-S-Cysteinylglycine Dopa [d] => 5-S-Cysteinylglycine Dopa [lu]

14182. Exchange of 5-S-Cysteinylglycine Dopa (SI) (SI_EX_5cysgly34dhphe[lu]_[luSI])
   5-S-Cysteinylglycine Dopa [lu] => 5-S-Cysteinylglycine Dopa [luSI]

14183. Exchange of 5-S-Cysteinylglycine Dopa (SI) (SI_EX_5cysgly34dhphe[luSI]_[luLI])
   5-S-Cysteinylglycine Dopa [luSI] => 5-S-Cysteinylglycine Dopa [luLI]

14184. Exchange of 5-S-Cysteinylglycine Dopa (LI) (LI_EX_5cysgly34dhphe[luLI]_[fe])
   5-S-Cysteinylglycine Dopa [luLI] => 5-S-Cysteinylglycine Dopa [fe]

14185. Exchange of Pentaglutamyl Folate (Dhf) (GI) (GI_EX_5dhf[lu]_[d])
   Pentaglutamyl Folate (Dhf) [d] => Pentaglutamyl Folate (Dhf) [lu]

14186. Exchange of Pentaglutamyl Folate (Dhf) (SI) (SI_EX_5dhf[lu]_[luSI])
   Pentaglutamyl Folate (Dhf) [lu] => Pentaglutamyl Folate (Dhf) [luSI]

14187. Exchange of Pentaglutamyl Folate (Dhf) (SI) (SI_EX_5dhf[luSI]_[luLI])
   Pentaglutamyl Folate (Dhf) [luSI] => Pentaglutamyl Folate (Dhf) [luLI]

14188. Exchange of Pentaglutamyl Folate (Dhf) (LI) (LI_EX_5dhf[luLI]_[fe])
   Pentaglutamyl Folate (Dhf) [luLI] => Pentaglutamyl Folate (Dhf) [fe]

14189. Exchange of 5, 8, 11, 14, 17-Eicosapentenoic Acid (GI) (GI_EX_5eipenc[lu]_[d])
   "5,8,11,14,17-Eicosapentenoic Acid" [d] => "5,8,11,14,17-Eicosapentenoic Acid" [lu]

14190. Exchange of 5, 8, 11, 14, 17-Eicosapentenoic Acid (SI) (SI_EX_5eipenc[lu]_[luSI])
   "5,8,11,14,17-Eicosapentenoic Acid" [lu] => "5,8,11,14,17-Eicosapentenoic Acid" [luSI]

14191. Exchange of 5, 8, 11, 14, 17-Eicosapentenoic Acid (SI) (SI_EX_5eipenc[luSI]_[luLI])
   "5,8,11,14,17-Eicosapentenoic Acid" [luSI] => "5,8,11,14,17-Eicosapentenoic Acid" [luLI]

14192. Exchange of 5, 8, 11, 14, 17-Eicosapentenoic Acid (LI) (LI_EX_5eipenc[luLI]_[fe])
   "5,8,11,14,17-Eicosapentenoic Acid" [luLI] => "5,8,11,14,17-Eicosapentenoic Acid" [fe]

14193. Exchange of 5-Hydroxyindoleacetate (GI) (GI_EX_5hoxindoa[lu]_[d])
   5-Hydroxyindoleacetic acid [d] => 5-Hydroxyindoleacetic acid [lu]

14194. Exchange of 5-Hydroxyindoleacetate (SI) (SI_EX_5hoxindoa[lu]_[luSI])
   5-Hydroxyindoleacetic acid [lu] => 5-Hydroxyindoleacetic acid [luSI]

14195. Exchange of 5-Hydroxyindoleacetate (SI) (SI_EX_5hoxindoa[luSI]_[luLI])
   5-Hydroxyindoleacetic acid [luSI] => 5-Hydroxyindoleacetic acid [luLI]

14196. Exchange of 5-Hydroxyindoleacetate (LI) (LI_EX_5hoxindoa[luLI]_[fe])
   5-Hydroxyindoleacetic acid [luLI] => 5-Hydroxyindoleacetic acid [fe]

14197. Exchange of 5-Hydroxy-L-Tryptophan (GI) (GI_EX_5htrp[lu]_[d])
   5-Hydroxy-L-tryptophan [d] => 5-Hydroxy-L-tryptophan [lu]

14198. Exchange of 5-Hydroxy-L-Tryptophan (SI) (SI_EX_5htrp[lu]_[luSI])
   5-Hydroxy-L-tryptophan [lu] => 5-Hydroxy-L-tryptophan [luSI]

14199. Exchange of 5-Hydroxy-L-Tryptophan (SI) (SI_EX_5htrp[luSI]_[luLI])
   5-Hydroxy-L-tryptophan [luSI] => 5-Hydroxy-L-tryptophan [luLI]

14200. Exchange of 5-Hydroxy-L-Tryptophan (LI) (LI_EX_5htrp[luLI]_[fe])
   5-Hydroxy-L-tryptophan [luLI] => 5-Hydroxy-L-tryptophan [fe]

14201. Exchange of 5-S-Methyl-5-Thioadenosine (GI) (GI_EX_5mta[lu]_[d])
   5'-Methylthioadenosine [d] => 5'-Methylthioadenosine [lu]

14202. Exchange of 5-S-Methyl-5-Thioadenosine (SI) (SI_EX_5mta[lu]_[luSI])
   5'-Methylthioadenosine [lu] => 5'-Methylthioadenosine [luSI]

14203. Exchange of 5-S-Methyl-5-Thioadenosine (SI) (SI_EX_5mta[luSI]_[luLI])
   5'-Methylthioadenosine [luSI] => 5'-Methylthioadenosine [luLI]

14204. Exchange of 5-S-Methyl-5-Thioadenosine (LI) (LI_EX_5mta[luLI]_[fe])
   5'-Methylthioadenosine [luLI] => 5'-Methylthioadenosine [fe]

14205. Exchange of 5-Hydroxy-Hexanoate (GI) (GI_EX_5ohhexa[lu]_[d])
   5-Hydroxyhexanoic Acid [d] => 5-Hydroxyhexanoic Acid [lu]

14206. Exchange of 5-Hydroxy-Hexanoate (SI) (SI_EX_5ohhexa[lu]_[luSI])
   5-Hydroxyhexanoic Acid [lu] => 5-Hydroxyhexanoic Acid [luSI]

14207. Exchange of 5-Hydroxy-Hexanoate (SI) (SI_EX_5ohhexa[luSI]_[luLI])
   5-Hydroxyhexanoic Acid [luSI] => 5-Hydroxyhexanoic Acid [luLI]

14208. Exchange of 5-Hydroxy-Hexanoate (LI) (LI_EX_5ohhexa[luLI]_[fe])
   5-Hydroxyhexanoic Acid [luLI] => 5-Hydroxyhexanoic Acid [fe]

14209. Exchange of Pentaglutamyl Folate (Thf) (GI) (GI_EX_5thf[lu]_[d])
   Pentaglutamyl Folate (Thf) [d] => Pentaglutamyl Folate (Thf) [lu]

14210. Exchange of Pentaglutamyl Folate (Thf) (SI) (SI_EX_5thf[lu]_[luSI])
   Pentaglutamyl Folate (Thf) [lu] => Pentaglutamyl Folate (Thf) [luSI]

14211. Exchange of Pentaglutamyl Folate (Thf) (SI) (SI_EX_5thf[luSI]_[luLI])
   Pentaglutamyl Folate (Thf) [luSI] => Pentaglutamyl Folate (Thf) [luLI]

14212. Exchange of Pentaglutamyl Folate (Thf) (LI) (LI_EX_5thf[luLI]_[fe])
   Pentaglutamyl Folate (Thf) [luLI] => Pentaglutamyl Folate (Thf) [fe]

14213. Exchange of Haxglutamyl Folate (Dhf) (GI) (GI_EX_6dhf[lu]_[d])
   Hexaglutamyl Folate (Dhf) [d] => Hexaglutamyl Folate (Dhf) [lu]

14214. Exchange of Haxglutamyl Folate (Dhf) (SI) (SI_EX_6dhf[lu]_[luSI])
   Hexaglutamyl Folate (Dhf) [lu] => Hexaglutamyl Folate (Dhf) [luSI]

14215. Exchange of Haxglutamyl Folate (Dhf) (SI) (SI_EX_6dhf[luSI]_[luLI])
   Hexaglutamyl Folate (Dhf) [luSI] => Hexaglutamyl Folate (Dhf) [luLI]

14216. Exchange of Haxglutamyl Folate (Dhf) (LI) (LI_EX_6dhf[luLI]_[fe])
   Hexaglutamyl Folate (Dhf) [luLI] => Hexaglutamyl Folate (Dhf) [fe]

14217. Exchange of Hexaglutamyl Folate (Thf) (GI) (GI_EX_6thf[lu]_[d])
   Hexaglutamyl Folate (Thf) [d] => Hexaglutamyl Folate (Thf) [lu]

14218. Exchange of Hexaglutamyl Folate (Thf) (SI) (SI_EX_6thf[lu]_[luSI])
   Hexaglutamyl Folate (Thf) [lu] => Hexaglutamyl Folate (Thf) [luSI]

14219. Exchange of Hexaglutamyl Folate (Thf) (SI) (SI_EX_6thf[luSI]_[luLI])
   Hexaglutamyl Folate (Thf) [luSI] => Hexaglutamyl Folate (Thf) [luLI]

14220. Exchange of Hexaglutamyl Folate (Thf) (LI) (LI_EX_6thf[luLI]_[fe])
   Hexaglutamyl Folate (Thf) [luLI] => Hexaglutamyl Folate (Thf) [fe]

14221. Exchange of Heptaglutamyl Folate (Dhf) (GI) (GI_EX_7dhf[lu]_[d])
   Heptaglutamyl folic acid [d] => Heptaglutamyl folic acid [lu]

14222. Exchange of Heptaglutamyl Folate (Dhf) (SI) (SI_EX_7dhf[lu]_[luSI])
   Heptaglutamyl folic acid [lu] => Heptaglutamyl folic acid [luSI]

14223. Exchange of Heptaglutamyl Folate (Dhf) (SI) (SI_EX_7dhf[luSI]_[luLI])
   Heptaglutamyl folic acid [luSI] => Heptaglutamyl folic acid [luLI]